GCA_001314995.1 (dienerlab/2026_strain_course): NAD salvage pathway III (to nicotinamide riboside)
Organism: an organism or community that the file does not name
18 reactions and 5 genes.

reaction | equation | compartment | EC | gene rule | PMID
rxn00076_c0: NAD+ phosphohydrolase | H2O + NAD -> 2 H+ + AMP + Nicotinamide ribonucleotide | cytosol | 3.6.1.23, 3.6.1.9 | CP012938_1_1726 or CP012938_1_3534 | -
rxn01670_c0: Nicotinamide ribonucleotide phosphohydrolase | H2O + Nicotinamide ribonucleotide -> Phosphate + N-Ribosylnicotinamide | cytosol | 3.1.3.5 | CP012938_1_4213 | -
rxn00088_c0: NADP+ 2'-phosphohydrolase | H2O + NADP -> Phosphate + NAD | cytosol | 3.1.3.2, 3.1.3.1 | CP012938_1_2405 or CP012938_1_2760 | -
rxn00132_c0: Adenosine 5'-monophosphate phosphohydrolase | H2O + AMP -> Phosphate + Adenosine | cytosol | 3.1.3.5 | CP012938_1_4213 | -
rxn00363_c0: Cytidine-5'-monophosphate phosphohydrolase | H2O + CMP -> Phosphate + Cytidine | cytosol | 3.1.3.5 | CP012938_1_4213 | -
rxn00708_c0: Uridine 5'-monophosphate phosphohydrolase | H2O + UMP -> Phosphate + Uridine | cytosol | 3.1.3.5 | CP012938_1_4213 | -
rxn00831_c0: Inosine 5'-monophosphate phosphohydrolase | H2O + IMP -> Phosphate + Inosine | cytosol | 3.1.3.5 | CP012938_1_4213 | -
rxn00913_c0: Guanosine 5'-monophosphate phosphohydrolase | H2O + GMP -> Phosphate + Guanosine | cytosol | 3.1.3.5 | CP012938_1_4213 | -
rxn01145_c0: Thymidylate 5'-phosphohydrolase | H2O + dTMP -> Phosphate + Thymidine | cytosol | 3.1.3.5 | CP012938_1_4213 | -
rxn01218_c0: 2'-Deoxycytidine 5'-monophosphate phosphohydrolase | H2O + dCMP -> Phosphate + Deoxycytidine | cytosol | 3.1.3.5 | CP012938_1_4213 | -
rxn01445_c0: 2'-Deoxyguanosine 5'-monophosphate phosphohydrolase | H2O + dGMP -> Phosphate + Deoxyguanosine | cytosol | 3.1.3.5 | CP012938_1_4213 | -
rxn01507_c0: 2'-Deoxyadenosine 5'-monophosphate phosphohydrolase | H2O + dAMP -> Phosphate + Deoxyadenosine | cytosol | 3.1.3.5 | CP012938_1_4213 | -
rxn01521_c0: 2'-Deoxyuridine 5'-monophosphate phosphohydrolase | H2O + dUMP -> Phosphate + Deoxyuridine | cytosol | 3.1.3.5 | CP012938_1_4213 | -
rxn01961_c0: Xanthosine 5'-phosphate phosphohydrolase | H2O + XMP -> Phosphate + Xanthosine | cytosol | 3.1.3.5 | CP012938_1_4213 | -
rxn02154_c0: Deamino-NAD+ nucleotidohydrolase | H2O + Deamido-NAD -> 2 H+ + AMP + Nicotinate ribonucleotide | cytosol | 3.6.1.23, 3.6.1.9 | CP012938_1_1726 or CP012938_1_3534 | -
rxn02400_c0: Nicotinate D-ribonucleotide phosphohydrolase | H2O + Nicotinate ribonucleotide -> Phosphate + Nicotinate D-ribonucleoside | cytosol | 3.1.3.5 | CP012938_1_4213 | -
rxn05050_c0: 5'-ribonucleotide phosphohydrolase | H2O + 5'-Ribonucleotide -> H+ + Phosphate + Ribonucleoside | cytosol | 3.1.3.5 | CP012938_1_4213 | -
rxn09010_c0: 5'-nucleotidase (dIMP) | H2O + dIMP -> Phosphate + Deoxyinosine | cytosol | 3.1.3.5 | CP012938_1_4213 | -

Genes: CP012938_1_1726, CP012938_1_3534, CP012938_1_2405, CP012938_1_2760, CP012938_1_4213